Central Metabolism in Actinomyces johnsonii F0542
Subsystem of EMBL GEMs Actinomyces johnsonii F0542, a genome-scale metabolic model of Actinomyces johnsonii F0542. It holds 4 reactions and 8 genes.
The model file names no subsystems; reactions are grouped by the subsystem or pathway that their identifiers have in BiGG, VMH, KEGG or MetaCyc, so a group may be only a fragment of its pathway.

reaction | equation | compartment | EC | gene rule | PMID
FRD2rpp: Fumarate reductase / succinate dehydrogenase (irreversible) (periplasmic, membrane potential dissipating) | Menaquinone 8 [cytosol] + Succinate [cytosol] + 2 H+ [periplasm] => Fumarate [cytosol] + 2 H+ [cytosol] + Menaquinol 8 [cytosol] | several | - | WP_003785183.1 and WP_021605794.1 and WP_021608355.1 | -
GHBDHy: Gamma-hydroxybutyrate dehydrogenase (NADPH) | H+ + NADPH + Succinic semialdehyde <=> Gamma-hydroxybutyrate + NADP+ | cytosol | 1.1.1.-, 1.1.1. | WP_021608076.1 | -
INS2D: Inositol 2-dehydrogenase | Myo-Inositol + NAD+ => H+ + NADH + 2-Inosose | cytosol | 1.1.1.18 | WP_021607866.1 or WP_021609703.1 or WP_021609991.1 | -
PPDK: Pyruvate,phosphate dikinase. | ATP + Phosphate + Pyruvate => AMP + H+ + Phosphoenolpyruvate + Diphosphate | cytosol | 2.7.9.1 | WP_021608193.1 | -

Genes: WP_003785183.1, WP_021605794.1, WP_021608355.1, WP_021608076.1, WP_021607866.1, WP_021609703.1, WP_021609991.1, WP_021608193.1